One subsystem of SRR9274951.asm1 (Gibbons-Lab/2021_microbiome_course_data), a genome-scale metabolic model of an organism or community that the file does not name: 16 reactions and 19 genes.
The model file names no subsystems; reactions are grouped by the subsystem or pathway that their identifiers have in BiGG, VMH, KEGG or MetaCyc, so a group may be only a fragment of its pathway.

1. Aspartate kinase, EC 2.7.2.4
   L-Aspartate + ATP ⇌ 4-Phospho-L-aspartate + ADP  (cytosol)
   Genes: k141_12_37 or k141_16_145
   Rhea 23776, 23777; KEGG R00480; MetaNetX MNXR96085

2. Aspartate-semialdehyde dehydrogenase, EC 1.2.1.11
   L-Aspartate 4-semialdehyde + NADP+ + Phosphate ⇌ 4-Phospho-L-aspartate + H+ + NADPH  (cytosol)
   Genes: k141_16_147
   Rhea 24284, 24285; KEGG R02291; MetaNetX MNXR96039

3. L-allo-threonine dehydrogenase, EC 1.1.1.381
   L-Allo-threonine + NADP+ ⇌ L-2-Amino-3-oxobutanoate + H+ + NADPH  (cytosol)
   Rhea 30055, 30056; KEGG R10851; MetaNetX MNXR96121

4. Homoserine dehydrogenase (NADPH), EC 1.1.1.3
   L-Homoserine + NADP+ ⇌ L-Aspartate 4-semialdehyde + H+ + NADPH  (cytosol)
   Genes: k141_16_145 or k141_30_136
   Rhea 15761, 15762; KEGG R01775; MetaNetX MNXR100734

5. Dihydrodipicolinate synthase
   L-Aspartate 4-semialdehyde + Pyruvate → 2,3-Dihydrodipicolinate + 2 H2O + H+  (cytosol)
   Genes: k141_27_21
   Rhea 14845, 14846; MetaNetX MNXR125801

6. Dihydrodipicolinate reductase (NADPH), EC 1.3.1.26
   2,3-Dihydrodipicolinate + H+ + NADPH → NADP+ + 2,3,4,5-Tetrahydrodipicolinate  (cytosol)
   Genes: k141_27_15
   MetaNetX MNXR134418

7. Tetrahydrodipicolinate succinylase, EC 2.3.1.117
   H2O + Succinyl-CoA + 2,3,4,5-Tetrahydrodipicolinate → CoA + N-Succinyl-2-L-amino-6-oxoheptanedioate  (cytosol)
   Genes: k141_24_205
   Rhea 17325, 17326; KEGG R04365; MetaNetX MNXR104806

8. Succinyldiaminopimelate transaminase, EC 2.6.1.17
   2-Oxoglutarate + N-Succinyl-LL-2,6-diaminoheptanedioate ⇌ L-Glutamate + N-Succinyl-2-L-amino-6-oxoheptanedioate  (cytosol)
   Genes: k141_17_207 or k141_19_152 or k141_2_13 or k141_9_88
   Rhea 11960, 11961; KEGG R04475; MetaNetX MNXR104301

9. Homoserine kinase, EC 2.7.1.39
   ATP + L-Homoserine → ADP + H+ + O-Phospho-L-homoserine  (cytosol)
   Genes: k141_30_137
   Rhea 13985, 13986; KEGG R01771; MetaNetX MNXR100737

10. Threonine synthase, EC 4.2.3.1
   H2O + O-Phospho-L-homoserine → Phosphate + L-Threonine  (cytosol)
   Genes: k141_19_133
   Rhea 10840, 10841; KEGG R01466; MetaNetX MNXR104846

11. Threonine aldolase, EC 4.1.2.48, 4.1.2.5
   L-Threonine → Acetaldehyde + Glycine  (cytosol)
   Genes: k141_19_132 or k141_24_141
   Rhea 19625, 19626; KEGG R00751; MetaNetX MNXR104833

12. Phospho-L-threonine phosphatase (periplasmic), EC 3.1.3
   H2O + L-Threonine O-3-phosphate → Phosphate + L-Threonine  (periplasm)
   Genes: k141_22_30
   Rhea 30579, 30580; MetaNetX MNXR103332

13. Succinyl-diaminopimelate desuccinylase, EC 3.5.1.18
   H2O + N-Succinyl-LL-2,6-diaminoheptanedioate → LL-2,6-Diaminoheptanedioate + Succinate  (cytosol)
   Genes: k141_2_7
   Rhea 22608, 22609; KEGG R02734; MetaNetX MNXR104300

14. Diaminopimelate epimerase, EC 5.1.1.7
   LL-2,6-Diaminoheptanedioate ⇌ Meso-2,6-Diaminoheptanedioate  (cytosol)
   Genes: k141_17_274
   Rhea 15393, 15394; KEGG R02735; MetaNetX MNXR97143

15. Diaminopimelate decarboxylase, EC 4.1.1.20
   Meso-2,6-Diaminoheptanedioate + H+ → CO2 + L-Lysine  (cytosol)
   Genes: k141_30_135
   Rhea 15101, 15102; KEGG R00451; MetaNetX MNXR97141

16. L-allo-Threonine Aldolase
   L-Allo-threonine → Acetaldehyde + Glycine  (cytosol)
   Genes: k141_19_132

Subsystem: Threonine and Lysine Metabolism